2702.153 (emmamglass/bacterialvaginosis_interactions): Cysteine and methionine metabolism
Organism: Gardnerella vaginalis
16 reactions and 17 genes.
The model file names no subsystems; reactions are grouped by the subsystem or pathway that their identifiers have in BiGG, VMH, KEGG or MetaCyc, so a group may be only a fragment of its pathway.
Identifiers like gva:HMPREF0424_0220 are KEGG genes, often of other species, which seem to stand in for this genome's matching genes.

1. 5'-methylthioadenosine nucleosidase, EC 3.2.2.16, 3.2.2.9
   5-Methylthioadenosine + H2O ⇌ 5-Methylthio-D-ribose + Adenine  (cytosol)
   Genes: gva:HMPREF0424_0220

2. S-Adenosyl-L-homocysteine homocysteinylribohydrolase, EC 3.2.2.9
   H2O + S-Adenosyl-homocysteine ⇌ S-Ribosylhomocysteine + Adenine  (cytosol)
   Genes: gva:HMPREF0424_0220

3. (R)-2-hydroxyacid:NAD+ oxidoreductase, EC 1.1.1.272, 1.1.1.337
   (2R)-3-Sulfolactate + NAD ⇌ NADH + H+ + 3-Sulfopyruvate  (cytosol)
   Genes: gva:HMPREF0424_0584

4. L-Cysteate:2-oxoglutarate aminotransferase, EC 2.6.1.1
   L-Cysteate + 2-Oxoglutarate ⇌ 3-Sulfopyruvate + L-Glutamate  (cytosol)
   Genes: gva:HMPREF0424_1220

5. 3-Sulfino-L-Alanine:2-Oxoglutarate Aminotransferase, EC 2.6.1.1
   3-Sulfinoalanine + 2-Oxoglutarate ⇌ 3-Sulfinopyruvate + L-Glutamate  (cytosol)
   Genes: gva:HMPREF0424_1220

6. CGT, EC 2.6.1.1, 2.6.1.3
   Mercaptopyruvate + L-Glutamate ⇌ L-Cysteine + 2-Oxoglutarate  (cytosol)
   Genes: gva:HMPREF0424_1220

7. Serine Acetyltransferase, EC 2.3.1.30
   Acetyl-CoA + L-Serine ⇌ O-Acetyl-L-serine + CoA  (cytosol)
   Genes: mpl:Mpal_1220

8. Cysteine Synthase, EC 2.5.1.47, 2.5.1.65
   H2S + O-Acetyl-L-serine → Acetate + L-Cysteine  (cytosol)
   Genes: pfla:Pflav_073950

9. L-Serine hydro-lyase (deaminating), EC 4.3.1.17
   L-Serine ⇌ Dehydroalanine + H2O  (cytosol)
   Genes: gva:HMPREF0424_0569

10. Homoserine O-Succinyltransferase, EC 2.3.1.46
   Succinyl-CoA + L-Homoserine → O-Succinyl-L-homoserine + CoA  (cytosol)
   Genes: gva:HMPREF0424_0141

11. Acetyl-CoA:L-homoserine O-acetyltransferase, EC 2.3.1.31
   Acetyl-CoA + L-Homoserine → CoA + O-Acetyl-L-homoserine  (cytosol)
   Genes: gva:HMPREF0424_0141

12. O-Acetyl-L-Homoserine:Hydrogen Sulfide S-(3-Amino-3-Carboxypropyl)Transferase, EC 2.5.1.49, 4.2.99.10
   H2S + O-Acetyl-L-homoserine → Acetate + Homocysteine  (cytosol)
   Genes: gva:HMPREF0424_0640

13. 5-Methyltetrahydropteroyltriglutamate---Homocysteine S-Methyltransferase, EC 2.1.1.14
   Homocysteine + 5-Methyltetrahydropteroyltri-L-glutamate → Tetrahydropteroyltri-L-glutamate + L-Methionine  (cytosol)
   Genes: gva:HMPREF0424_0934

14. Methionine Adenosyltransferase, EC 2.5.1.6
   L-Methionine + H2O + ATP → Phosphate + PPi + S-Adenosyl-L-methionine + H+  (cytosol)
   Genes: geq:CG018_04705 or gvg:HMPREF0421_20762 or absi:A9CBEGH2_04770

15. DNA (cytosine-5-)-methyltransferase, EC 2.1.1.37
   S-Adenosyl-L-methionine + DNA cytosine ⇌ S-Adenosyl-homocysteine + DNA 5-methylcytosine + H+  (cytosol)
   Genes: rch:RUM_11950 or blau:DQQ01_14690 or ank:AnaeK_3948 or mani:DP067_03585

16. 5-Methyltetrahydrofolate:L-homocysteine S-methyltransferase, EC 2.1.1.13
   Homocysteine + 5-Methyltetrahydrofolate ⇌ L-Methionine + Tetrahydrofolate  (cytosol)
   Genes: daa:AKL17_2636